ModelinRefCondition_pre4 (SystemsBioinformatics/cbmpy): Alanine and Aspartate Metabolism
Organism: an organism or community that the file does not name
6 reactions.
The model file names no subsystems; reactions are grouped by the subsystem or pathway that their identifiers have in BiGG, VMH, KEGG or MetaCyc, so a group may be only a fragment of its pathway.

1. alanine racemase (ALAR), EC 5.1.1.1
   L-Alanine ⇌ D-Alanine  (cytosol)

2. aspartate-semialdehyde dehydrogenase, irreversible (ASADi)
   H+ + Nicotinamide adenine dinucleotide phosphate - reduced + 4-Phospho-L-aspartate → Nicotinamide adenine dinucleotide phosphate + Phosphate + L-Aspartate 4-semialdehyde  (cytosol)

3. L-asparaginase (ASNN), EC 3.5.1.1, 3.5.1.38, 3.5.5.4
   H2O + L-Asparagine → L-Aspartate + Ammonium  (cytosol)

4. aspartate transaminase (ASPTA), EC 2.6.1.1
   2-Oxoglutarate + L-Aspartate ⇌ L-Glutamate + Oxaloacetate  (cytosol)

5. L-aspartate oxidase (ASPO1), EC 1.4.3.16, 1.4.3.2
   L-Aspartate + H2O + O2 → Ammonium + Oxaloacetate + Hydrogen peroxide  (cytosol)

6. asparagine synthase (glutamine-hydrolysing) (ASNS1), EC 6.3.5.4
   ATP + H2O + L-Glutamine + L-Aspartate → H+ + Diphosphate + L-Glutamate + AMP + L-Asparagine  (cytosol)